One subsystem of Psychrobacter_sp__S38_bc33__testmultiplegenomes_RAST_fbamodel_SEED_model (TheMEMOLab/SalmonMicrobialGenomeAtlas_SMGA), a genome-scale metabolic model of Psychrobacter sp.: 8 reactions and 5 genes.
The model file names no subsystems; reactions are grouped by the subsystem or pathway that their identifiers have in BiGG, VMH, KEGG or MetaCyc, so a group may be only a fragment of its pathway.

reaction | equation | compartment | EC | gene rule | PMID
ATP:4-amino-5-hydroxymethyl-2-methylpyrimidine 5-phosphotransferase | ATP + Toxopyrimidine => ADP + H+ + 4-Amino-5-phosphomethyl-2-methylpyrimidine | cytosol_0 | 2.7.1.49 | Psychrobacter_sp._S38_bc33__testmultiplegenomes.RAST.CDS.1299 | -
ATP:4-amino-2-methyl-5-phosphomethylpyrimidine phosphotransferase | ATP + H+ + 4-Amino-5-phosphomethyl-2-methylpyrimidine => ADP + 4-Amino-2-methyl-5-diphosphomethylpyrimidine | cytosol_0 | 2.7.4.7 | Psychrobacter_sp._S38_bc33__testmultiplegenomes.RAST.CDS.1299 | -
2 methyl 4 amino 5 hydroxymethylpyrimidine diphosphate 4 methyl 5 2 phosphoethyl thiazole 2 methyl 4 aminopyridine 5 methenyltransferase | 4-Methyl-5--2-phosphoethyl-thiazole + 4-Amino-2-methyl-5-diphosphomethylpyrimidine => PPi + Thiamine phosphate | cytosol_0 | 2.5.1.3 | Psychrobacter_sp._S38_bc33__testmultiplegenomes.RAST.CDS.239 | -
ATP:thiamin-phosphate phosphotransferase | ATP + H+ + Thiamine phosphate => ADP + TPP | cytosol_0 | 2.7.4.16 | Psychrobacter_sp._S38_bc33__testmultiplegenomes.RAST.CDS.1010 | -
thiamine phosphate diphosphorylase | 2 H+ + 4-Amino-2-methyl-5-diphosphomethylpyrimidine + 2-(2-Carboxy-4-methylthiazol-5-yl)ethyl phosphate => CO2 + PPi + Thiamine phosphate | cytosol_0 | 2.5.1.3 | Psychrobacter_sp._S38_bc33__testmultiplegenomes.RAST.CDS.239 | -
thiC gene name | S-Adenosyl-L-methionine + AIR <=> Formate + L-Methionine + H+ + CO + 4-Amino-5-phosphomethyl-2-methylpyrimidine + 5'-Deoxyadenosine | cytosol_0 | 4.1.99.17 | Psychrobacter_sp._S38_bc33__testmultiplegenomes.RAST.CDS.1197 | -
1-Deoxy-D-xylulose-5-phosphate pyruvate-lyase (carboxylating) | Pyruvate + H+ + Glyceraldehyde3-phosphate => CO2 + 1-deoxy-D-xylulose5-phosphate | cytosol_0 | 2.2.1.7 | Psychrobacter_sp._S38_bc33__testmultiplegenomes.RAST.CDS.1382 | -
ATP:thiamine phosphotransferase | Thiamin + ATP => ADP + H+ + Thiamine phosphate | cytosol_0 | 2.7.1.89 | unknown gene | -

Genes: Psychrobacter_sp._S38_bc33__testmultiplegenomes.RAST.CDS.239, Psychrobacter_sp._S38_bc33__testmultiplegenomes.RAST.CDS.1299, Psychrobacter_sp._S38_bc33__testmultiplegenomes.RAST.CDS.1382, Psychrobacter_sp._S38_bc33__testmultiplegenomes.RAST.CDS.1010, Psychrobacter_sp._S38_bc33__testmultiplegenomes.RAST.CDS.1197

Subsystem: Thiamine metabolism